One subsystem of 824.5 (emmamglass/PATHGENN), a genome-scale metabolic model of Campylobacter gracilis: 7 reactions and 18 genes.
The model file names no subsystems; reactions are grouped by the subsystem or pathway that their identifiers have in BiGG, VMH, KEGG or MetaCyc, so a group may be only a fragment of its pathway.
Gene identifiers with a prefix, such as ccoi:YSU_00810, appear to be sequence matches in KEGG and can belong to other species.

- Selenate + ATP ⇌ Adenylylselenate + PPi in the cytosol. ATP:selenate adenylyltransferase (EC 2.7.7.4), encoded by ccoi:YSU_00810 or ckl:CKL_1795 or bra:BRADO1063 or cgra:CGRAC_1795 or kre:GWK63_08770 or rpe:RPE_1761 or pmob:HG718_01310 or lse:F1C12_08755.
- Selenite + 3 NADPH + 4 H+ ⇌ 3 H2O + 3 NADP + Selenide in the cytosol. Hydrogen selenide:NADP+ oxidoreductase (EC 1.8.1.-, 1.8.1.9), encoded by cgra:CGRAC_0344 or bgf:BC1003_4683 or tpr:Tpau_2496 or rop:ROP_71870 or cgra:CGRAC_0786.
- H2O + ATP + Selenide ⇌ Selenophosphate + Phosphate + AMP + H+ in the cytosol. Selenide,Water Dikinase (EC 2.7.9.3), encoded by cgra:CGRAC_0521.
- L-Seryl-tRNA(Sec) + Selenophosphate ⇌ L-Selenocysteinyl-tRNA(Sec) + Phosphate + 2 H+ in the cytosol. Selenocysteine synthase (EC 2.9.1.1), encoded by cgra:CGRAC_1906.
- Methylselenic acid + 2 NADPH + 3 H+ ⇌ Methaneselenol + 2 H2O + 2 NADP in the cytosol. methaneselenol:NADP+ oxidoreductase (EC 1.8.1.9), encoded by cgra:CGRAC_0344 or bgf:BC1003_4683 or tpr:Tpau_2496 or rop:ROP_71870 or cgra:CGRAC_0786.
- Selenocystathionine + H2O ⇌ Selenohomocysteine + NH3 + Pyruvate in the cytosol. Selenocystathionine L-homocysteine-lyase (deaminating) (EC 4.4.1.8), encoded by cgra:CGRAC_1824 or cgra:CGRAC_0039.
- 5-Methyltetrahydropteroyltri-L-glutamate + Selenohomocysteine ⇌ Tetrahydropteroyltri-L-glutamate + Selenomethionine in the cytosol. 5-methyltetrahydropteroyltri-L-glutamate:L-selenohomocysteine Se-methyltransferase (EC 2.1.1.13, 2.1.1.14), encoded by cgra:CGRAC_1890.

Subsystem: Selenocompound metabolism